One subsystem of SRR9274689.asm1 (Gibbons-Lab/2021_microbiome_course_data), a genome-scale metabolic model of an organism or community that the file does not name: 3 reactions and 3 genes.
The model file names no subsystems; reactions are grouped by the subsystem or pathway that their identifiers have in BiGG, VMH, KEGG or MetaCyc, so a group may be only a fragment of its pathway.

1. Dihydropyrimidinase (dihydrothymine), EC 3.5.2.2
   5,6-Dihydrothymine + H2O → 3-Ureidoisobutyrate + H+  (cytosol)
   Genes: k141_45_33

2. Dihydrouracil dehydrogenase (NADP), EC 1.3.1.2
   5,6-dihydrouracil + NADP+ ⇌ H+ + NADPH + Uracil  (cytosol)
   Genes: k141_103_1 or (k141_103_1 and k141_104_40)

3. Dihydrothymin dehydrogenase (NADP), EC 1.3.1.2
   5,6-Dihydrothymine + NADP+ ⇌ H+ + NADPH + Thymine  (cytosol)
   Genes: k141_103_1 or (k141_103_1 and k141_104_40)

Subsystem: Pyrimidine catabolism